Aminoacyl-tRNA biosynthesis in Arabidopsis thaliana
Subsystem of manualGapfilling (sysbiolux/ISB705MetabolicNetworkModeling), a genome-scale metabolic model of Arabidopsis thaliana. It holds 17 reactions and 28 genes.

- ATP_c + L-Tyrosine + tRNA(Tyr)_c → AMP_c + L-Tyrosyl-tRNA(Tyr)_c + Pyrophosphate_c in the unknownCompartment3. tRNA synthetase class I (W and Y) family protein, encoded by AT2G33840 or EMB2768 [AT3G02660]. GENE_LIST: AT2G33840 AT3G02660
Gene Name:
Enzyme Name: tRNA synthetase class I (W and Y) family protein
EC: 6.1.1.1
- ATP_c + L-Alanine_c + tRNA(Ala)_c → AMP_c + L-Alanyl-tRNA_c + Pyrophosphate_c in the unknownCompartment3. aminoacyl-tRNA synthetase family protein, encoded by ALATS [AT1G50200]. GENE_LIST: AT1G50200
Gene Name:
Enzyme Name: aminoacyl-tRNA synthetase family protein
EC: 6.1.1.7
- ATP_c + L-Asparagine + tRNA(Asn)_c → AMP_c + L-Asparaginyl-tRNA(Asn)_c + Pyrophosphate_c in the unknownCompartment3. asparaginyl-tRNA synthetase, cytoplasmic, putative / asparagine-tRNA ligase, putative, encoded by SYNC3 [AT1G70980] or NS2 [AT3G07420] or NS1 [AT4G17300] or SYNC1 [AT5G56680]. GENE_LIST: AT1G70980 AT3G07420 AT4G17300 AT5G56680
Gene Name:
Enzyme Name: asparaginyl-tRNA synthetase, cytoplasmic, putative / asparagine-tRNA ligase, putative
EC: 6.1.1.22
- ATP_c + L-Cysteine + tRNA(Cys)_c → AMP_c + L-Cysteinyl-tRNA(Cys)_c + Pyrophosphate_c in the unknownCompartment3. tRNA synthetase class I (C) family protein, encoded by SYCO ARATH [AT2G31170] or AT3G56300 or AT5G38830. GENE_LIST: AT2G31170 AT3G56300 AT5G38830
Gene Name:
Enzyme Name: tRNA synthetase class I (C) family protein
EC: 6.1.1.16
- ATP_c + L-Glutamine_c + tRNA(Gln)_c → AMP_c + Glutaminyl-tRNA(Gln)_c + Pyrophosphate_c in the unknownCompartment3. glutamine-tRNA ligase, putative / glutaminyl-tRNA synthetase, putative / GlnRS, putative, encoded by OVA9 [AT1G25350]. GENE_LIST: AT1G25350
Gene Name:
Enzyme Name: glutamine-tRNA ligase, putative / glutaminyl-tRNA synthetase, putative / GlnRS, putative
EC: 6.1.1.18
- ATP_c + Glycine_c + tRNA(Gly)_c → AMP_c + Glycyl-tRNA(Gly)_c + Pyrophosphate_c in the unknownCompartment3. tRNA synthetase class II (G, H, P and S) family protein, encoded by AT1G29870 or AT1G29880. GENE_LIST: AT1G29870 AT1G29880
Gene Name:
Enzyme Name: tRNA synthetase class II (G, H, P and S) family protein
EC: 6.1.1.14
- ATP_c + L-Isoleucine + tRNA(Ile)_c → AMP_c + L-Isoleucyl-tRNA(Ile)_c + Pyrophosphate_c in the unknownCompartment3. isoleucyl-tRNA synthetase, putative / isoleucine--tRNA ligase, putative, encoded by AT4G10320. GENE_LIST: AT4G10320
Gene Name:
Enzyme Name: isoleucyl-tRNA synthetase, putative / isoleucine--tRNA ligase, putative
EC: 6.1.1.5
- ATP_c + L-Leucine + tRNA(Leu)_c → AMP_c + L-Leucyl-tRNA(Leu)_c + Pyrophosphate_c in the unknownCompartment3. tRNA synthetase class I (I, L, M and V) family protein, encoded by EMB2369 [AT4G04350]. GENE_LIST: AT4G04350
Gene Name:
Enzyme Name: tRNA synthetase class I (I, L, M and V) family protein
EC: 6.1.1.4
- ATP_c + L-Lysine + tRNA(Lys)_c → AMP_c + L-Lysyl-tRNA(Lys)_c + Pyrophosphate_c in the unknownCompartment3. lysyl-tRNA synthetase, putative / lysine--tRNA ligase, putative, encoded by ATKRS-1 [AT3G11710] or OVA5 [AT3G13490]. GENE_LIST: AT3G11710 AT3G13490
Gene Name:
Enzyme Name: lysyl-tRNA synthetase, putative / lysine--tRNA ligase, putative
EC: 6.1.1.6
- ATP_c + L-Methionine + tRNA(Met)_c → AMP_c + L-Methionyl-tRNA(Met)_c + Pyrophosphate_c in the unknownCompartment3. methionyl-tRNA synthetase / methionine--tRNA ligase / MetRS (cpMetRS), encoded by OVA1 [AT3G55400] or AT4G13780. GENE_LIST: AT3G55400 AT4G13780
Gene Name:
Enzyme Name: methionyl-tRNA synthetase / methionine--tRNA ligase / MetRS (cpMetRS)
EC: 6.1.1.10
- ATP_c + L-Phenylalanine + tRNA(Phe)_c → AMP_c + L-Phenylalanyl-tRNA(Phe)_c + Pyrophosphate_c in the unknownCompartment3. tRNA synthetase beta subunit family protein, encoded by AT1G72550 or AT3G58140 or AT4G39280. GENE_LIST: AT1G72550 AT3G58140 AT4G39280
Gene Name:
Enzyme Name: tRNA synthetase beta subunit family protein
EC: 6.1.1.20
- ATP_c + L-Proline + tRNA(Pro)_c → AMP_c + L-Prolyl-tRNA(Pro)_c + Pyrophosphate_c in the unknownCompartment3. tRNA synthetase class II (G, H, P and S) family protein, encoded by OVA6 [AT5G52520]. GENE_LIST: AT5G52520
Gene Name:
Enzyme Name: tRNA synthetase class II (G, H, P and S) family protein
EC: 6.1.1.15
- ATP_c + L-Serine_c + tRNA(Ser)_c → AMP_c + L-Seryl-tRNA(Ser)_c + Pyrophosphate_c in the unknownCompartment3. seryl-tRNA synthetase, putative / serine--tRNA ligase, putative, encoded by AT5G27470. GENE_LIST: AT5G27470
Gene Name:
Enzyme Name: seryl-tRNA synthetase, putative / serine--tRNA ligase, putative
EC: 6.1.1.11
- ATP_c + L-Threonine + tRNA(Thr)_c → AMP_c + L-Threonyl-tRNA(Thr)_c + Pyrophosphate_c in the unknownCompartment3. threonyl-tRNA synthetase, encoded by AT5G26830. GENE_LIST: AT5G26830
Gene Name:
Enzyme Name: threonyl-tRNA synthetase
EC: 6.1.1.3
- ATP_c + L-Tryptophan + tRNA(Trp)_c → AMP_c + L-Tryptophanyl-tRNA(Trp)_c + Pyrophosphate_c in the unknownCompartment3. tRNA synthetase class I (W and Y) family protein, encoded by AT3G04600. GENE_LIST: AT3G04600
Gene Name:
Enzyme Name: tRNA synthetase class I (W and Y) family protein
EC: 6.1.1.2
- ATP_c + L-Valine + tRNA(Val)_c → AMP_c + L-Valyl-tRNA(Val)_c + Pyrophosphate_c in the unknownCompartment3. valyl-tRNA synthetase / valine--tRNA ligase (VALRS), encoded by TWN2 [AT1G14610] or DHAR3 [AT5G16710]. GENE_LIST: AT1G14610 AT5G16710
Gene Name:
Enzyme Name: valyl-tRNA synthetase / valine--tRNA ligase (VALRS)
EC: 6.1.1.9
- ATP_c + L-Glutamate_c + tRNA(Glu)_c → AMP_c + L-Glutamyl-tRNA(Glu)_c + Pyrophosphate_c in the unknownCompartment3. glutamate-tRNA ligase (glutamyl-tRNA synthetase) (GluRS), putative, no gene assigned. GENE_LIST:
Gene Name:
Enzyme Name: glutamate-tRNA ligase (glutamyl-tRNA synthetase) (GluRS), putative
EC: 6.1.1.24